Fatty acid biosynthesis in Cytobacillus oceanisediminis 2691
Subsystem of KBase model GCF_000294775.2, a genome-scale metabolic model of Cytobacillus oceanisediminis 2691. It holds 35 reactions and 35 genes.
The model file names no subsystems; reactions are grouped by the subsystem or pathway that their identifiers have in BiGG, VMH, KEGG or MetaCyc, so a group may be only a fragment of its pathway.

- NADPH + 2 H+ + But-2-enoyl-[acyl-carrier protein] -> NADP + Butyryl-ACP in the cytosol. Butyryl-[acyl-carrier protein]:malonyl-CoA C-acyltransferase(decarboxylating, oxoacyl- and enoyl-reducing and thioester-hydrolysing) (EC 1.3.1.10), encoded by A361_RS06105. KEGG R04430.
- Butyryl-ACP + Malonyl-acyl-carrierprotein- -> CO2 + 3-Oxohexanoyl-[acp] + ACP in the cytosol. butyryl-[acyl-carrier protein]:malonyl-[acyl-carrier-protein] C-acyltransferase (decarboxylating) (EC 2.3.1.179, 2.3.1.180, 2.3.1.41), encoded by A361_RS07485 and A361_RS07490 and A361_RS17065. KEGG R04952.
- NADP + D-3-Hydroxyhexanoyl-[acp] <-> NADPH + 3-Oxohexanoyl-[acp] in the cytosol. (3R)-3-Hydroxyhexanoyl-[acyl-carrier-protein]:NADP+ oxidoreductase (EC 1.1.1.100, 2.3.1.85, 2.3.1.86), encoded by A361_RS23625 and A361_RS10995 and A361_RS16865 and A361_RS18525 and A361_RS16860 and A361_RS15695 and A361_RS13370 and A361_RS13870 and A361_RS14285 and A361_RS25075 and A361_RS09505 and A361_RS15720 and A361_RS07170 and A361_RS25260 and A361_RS24120. KEGG R04953.
- CoA + H+ + hexadecanoyl-acp <-> Palmitoyl-CoA + ACP in the cytosol. [Acyl-carrier-protein] acetyltransferase, encoded by A361_RS09500.
- H+ + Malonyl-CoA + ACP <-> CoA + Malonyl-acyl-carrierprotein- in the cytosol. Malonyl-CoA:[acyl-carrier-protein] S-malonyltransferase (EC 2.3.1.39, 2.3.1.85, 2.3.1.86), encoded by A361_RS09500. KEGG R01626.
- H+ + Hexanoyl-ACP + Malonyl-acyl-carrierprotein- -> CO2 + 3-oxooctanoyl-acp + ACP in the cytosol. hexanoyl-[acyl-carrier protein]:malonyl-[acyl-carrier-protein] C-acyltransferase (decarboxylating) (EC 2.3.1.179, 2.3.1.180, 2.3.1.41), encoded by A361_RS07485 and A361_RS07490 and A361_RS17065. KEGG R04957.
- NADP + (R)-3-Hydroxyoctanoyl-[acyl-carrier protein] <-> NADPH + H+ + 3-oxooctanoyl-acp in the cytosol. (3R)-3-Hydroxyoctanoyl-[acyl-carrier-protein]:NADP+ oxidoreductase (EC 1.1.1.100, 2.3.1.85, 2.3.1.86), encoded by A361_RS10995 and A361_RS23625 and A361_RS18525 and A361_RS16865 and A361_RS16860 and A361_RS13370 and A361_RS13870 and A361_RS15695 and A361_RS25075 and A361_RS14285 and A361_RS09505 and A361_RS15720 and A361_RS07170 and A361_RS25260 and A361_RS24120. KEGG R04536.
- Acetyl-CoA + ACP <-> CoA + Acetyl-ACP in the cytosol. acetyl-CoA:[acyl-carrier-protein] S-acetyltransferase (EC 2.3.1.179, 2.3.1.180, 2.3.1.38), encoded by A361_RS07485 and A361_RS07490 and A361_RS17065. KEGG R01624.
- Malonyl-acyl-carrierprotein- + Acetyl-ACP -> CO2 + Acetoacetyl-ACP + ACP in the cytosol. Acyl-[acyl-carrier-protein]:malonyl-[acyl-carrier-protein] C-acyltransferase (decarboxylating) (EC 2.3.1.179, 2.3.1.180, 2.3.1.41), encoded by A361_RS07485 and A361_RS07490 and A361_RS17065. KEGG R04355.
- NADP + (R)-3-Hydroxybutanoyl-[acyl-carrier protein] <-> NADPH + Acetoacetyl-ACP in the cytosol. (3R)-3-Hydroxybutanoyl-[acyl-carrier protein]:NADP+ oxidoreductase (EC 1.1.1.100, 2.3.1.85, 2.3.1.86), encoded by A361_RS23625 and A361_RS10995 and A361_RS16865 and A361_RS18525 and A361_RS16860 and A361_RS15695 and A361_RS13370 and A361_RS13870 and A361_RS14285 and A361_RS25075 and A361_RS09505 and A361_RS15720 and A361_RS07170 and A361_RS25260 and A361_RS24120. KEGG R04533.
- Decanoyl-ACP + Malonyl-acyl-carrierprotein- -> CO2 + 3-oxododecanoyl-acp + ACP in the cytosol. Decanoyl-[acyl-carrier protein]:malonyl-[acyl-carrier-protein] C-acyltransferase (decarboxylating) (EC 2.3.1.179, 2.3.1.180, 2.3.1.41), encoded by A361_RS07485 and A361_RS07490 and A361_RS17065. KEGG R04963.
- NADP + D-3-Hydroxydodecanoyl-[acp] <-> NADPH + 3-oxododecanoyl-acp in the cytosol. (3R)-3-Hydroxydodecanoyl-[acyl-carrier-protein]:NADP+ oxidoreductase (EC 1.1.1.100, 2.3.1.85, 2.3.1.86), encoded by A361_RS10995 and A361_RS23625 and A361_RS18525 and A361_RS16865 and A361_RS16860 and A361_RS13370 and A361_RS13870 and A361_RS15695 and A361_RS25075 and A361_RS14285 and A361_RS09505 and A361_RS15720 and A361_RS07170 and A361_RS25260 and A361_RS24120. KEGG R04964.
- Dodecanoyl-ACP + Malonyl-acyl-carrierprotein- -> CO2 + 3-oxotetradecanoyl-acp + ACP in the cytosol. dodecanoyl-[acyl-carrier-protein]:malonyl-[acyl-carrier-protein] C-acyltransferase (decarboxylating) (EC 2.3.1.179, 2.3.1.180, 2.3.1.41), encoded by A361_RS07485 and A361_RS07490 and A361_RS17065. KEGG R04726.
- NADP + HMA <-> NADPH + 3-oxotetradecanoyl-acp in the cytosol. (3R)-3-Hydroxytetradecanoyl-[acyl-carrier-protein]:NADP+ oxidoreductase (EC 1.1.1.100, 2.3.1.85, 2.3.1.86), encoded by A361_RS23625 and A361_RS10995 and A361_RS16865 and A361_RS18525 and A361_RS16860 and A361_RS15695 and A361_RS13870 and A361_RS13370 and A361_RS14285 and A361_RS25075 and A361_RS09505 and A361_RS15720 and A361_RS07170 and A361_RS25260 and A361_RS24120. KEGG R04566.
- Myristoyl-ACP + Malonyl-acyl-carrierprotein- -> CO2 + 3-oxohexadecanoyl-acp + ACP in the cytosol. Tetradecanoyl-[acyl-carrier protein]:malonyl-[acyl-carrier-protein] C-acyltransferase (decarboxylating) (EC 2.3.1.179, 2.3.1.180, 2.3.1.41), encoded by A361_RS07485 and A361_RS07490 and A361_RS17065. KEGG R04968.
- NADP + R-3-hydroxypalmitoyl-acyl-carrierprotein- <-> NADPH + 3-oxohexadecanoyl-acp in the cytosol. (3R)-3-Hydroxypalmitoyl-[acyl-carrier-protein]:NADP+ oxidoreductase (EC 1.1.1.100, 2.3.1.85, 2.3.1.86), encoded by A361_RS10995 and A361_RS23625 and A361_RS18525 and A361_RS16865 and A361_RS16860 and A361_RS13370 and A361_RS13870 and A361_RS15695 and A361_RS25075 and A361_RS14285 and A361_RS09505 and A361_RS15720 and A361_RS07170 and A361_RS25260 and A361_RS24120. KEGG R04543.
- Octanoyl-ACP + Malonyl-acyl-carrierprotein- -> CO2 + 3-oxodecanoyl-acp + ACP in the cytosol. Octanoyl-[acyl-carrier protein]:malonyl-[acyl-carrier-protein] C-acyltransferase (decarboxylating) (EC 2.3.1.179, 2.3.1.180, 2.3.1.41), encoded by A361_RS07485 and A361_RS07490 and A361_RS17065. KEGG R04960.
- NADP + (R)-3-Hydroxydecanoyl-[acyl-carrier protein] <-> NADPH + H+ + 3-oxodecanoyl-acp in the cytosol. (3R)-3-Hydroxydecanoyl-[acyl-carrier-protein]:NADP+ oxidoreductase (EC 1.1.1.100, 2.3.1.85, 2.3.1.86), encoded by A361_RS23625 and A361_RS10995 and A361_RS16865 and A361_RS18525 and A361_RS16860 and A361_RS15695 and A361_RS13870 and A361_RS13370 and A361_RS14285 and A361_RS25075 and A361_RS09505 and A361_RS15720 and A361_RS07170 and A361_RS25260 and A361_RS24120. KEGG R04534.
- ATP + H2CO3 + Holo-[carboxylase] <-> ADP + Phosphate + H+ + Carboxybiotin-carboxyl-carrier protein in the cytosol. biotin-carboxyl-carrier-protein:carbon-dioxide ligase (ADP-forming) (EC 6.3.4.14), encoded by A361_RS19315 and A361_RS20200 and A361_RS09130 and A361_RS20195. KEGG R04385.
- NADH + 2 H+ + (2E)-Dodecenoyl-[acp] -> NAD + Dodecanoyl-ACP in the cytosol. Dodecanoyl-[acyl-carrier protein]:malonyl-CoA C-acyltransferase(decarboxylating, oxoacyl- and enoyl-reducing) (EC 1.3.1.9, 2.3.1.86), encoded by A361_RS07650. KEGG R04724.
- NADPH + 2 H+ + (2E)-Tetradecenoyl-[acp] -> NADP + Myristoyl-ACP in the cytosol. Tetradecanoyl-[acyl-carrier protein]:malonyl-CoA C-acyltransferase(decarboxylating, oxoacyl- and enoyl-reducing and thioester-hydrolysing) (EC 1.3.1.10, 2.3.1.85), encoded by A361_RS06105. KEGG R04967.
- NADH + 2 H+ + (2E)-Decenoyl-[acp] -> NAD + Decanoyl-ACP in the cytosol. Decanoyl-[acyl-carrier protein]:malonyl-CoA C-acyltransferase(decarboxylating, oxoacyl- and enoyl-reducing) (EC 1.3.1.9, 2.3.1.86), encoded by A361_RS07650. KEGG R04961.
- NADPH + 2 H+ + (2E)-Decenoyl-[acp] -> NADP + Decanoyl-ACP in the cytosol. Decanoyl-[acyl-carrier protein]:malonyl-CoA C-acyltransferase(decarboxylating, oxoacyl- and enoyl-reducing and thioester-hydrolysing) (EC 1.3.1.10, 2.3.1.85), encoded by A361_RS06105. KEGG R04962.
- NADH + 2 H+ + But-2-enoyl-[acyl-carrier protein] -> NAD + Butyryl-ACP in the cytosol. Butyryl-[acyl-carrier protein]:malonyl-CoA C-acyltransferase(decarboxylating, oxoacyl- and enoyl-reducing) (EC 1.3.1.9, 2.3.1.86), encoded by A361_RS07650. KEGG R04429.
- NADH + H+ + (2E)-Octadecenoyl-[acp] <-> NAD + Stearoyl-[acyl-carrier protein] in the cytosol. rxn07579 (EC 1.3.1.-, 1.3.1.9), encoded by A361_RS07650. KEGG R07765.
- ATP + CoA + hexadecenoate -> PPi + AMP + Hexadecenoyl-CoA in the cytosol. fatty-acid--CoA ligase (hexadecenoate), peroxisomal, encoded by A361_RS14320 and A361_RS07080 and A361_RS04080 and A361_RS17770 and A361_RS11660 and A361_RS04715 and A361_RS21990 and A361_RS13040 and A361_RS13915 and A361_RS17800.
- NADPH + H+ + (2E)-Hexenoyl-[acp] -> NADP + Hexanoyl-ACP in the cytosol. Hexanoyl-[acyl-carrier protein]:oxoacyl- and enoyl-reducing and thioester-hydrolysing) (EC 1.3.1.10, 1.3.1.39, 2.3.1.85), encoded by A361_RS06105. KEGG R04956.
- NADH + H+ + (2E)-Octenoyl-[acp] -> NAD + Octanoyl-ACP in the cytosol. Octanoyl-[acyl-carrier protein]:malonyl-CoA C-acyltransferase(decarboxylating, oxoacyl- and enoyl-reducing) (EC 1.3.1.9, 2.3.1.86), encoded by A361_RS07650. KEGG R04958.
- ATP + CoA + Palmitate -> PPi + AMP + H+ + Palmitoyl-CoA in the cytosol. Palmitate:CoA ligase (AMP-forming) (EC 6.2.1.3), encoded by A361_RS14320 and A361_RS04080 and A361_RS17770 and A361_RS11660 and A361_RS04715 and A361_RS21990 and A361_RS13040 and A361_RS13915 and A361_RS07080 and A361_RS17800. KEGG R01280.
- NADPH + H+ + (2E)-Hexadecenoyl-[acp] -> NADP + hexadecanoyl-acp in the cytosol. Hexadecanoyl-[acyl-carrier protein:malonyl-CoA C-acyltransferase(decarboxylating, oxoacyl- and enoyl-reducing and thioester-hydrolysing) (EC 1.3.1.10, 2.3.1.85), encoded by A361_RS06105. KEGG R04970.
- NADPH + 2 H+ + (2E)-Dodecenoyl-[acp] -> NADP + Dodecanoyl-ACP in the cytosol. Dodecanoyl-[acyl-carrier protein]: malonyl-CoA C-acyltransferase(decarboxylating, oxoacyl- and enoyl-reducing and thioester-hydrolysing) (EC 1.3.1.10, 1.3.1.39, 2.3.1.85), encoded by A361_RS06105. KEGG R04725.
- NADH + H+ + (2E)-Hexadecenoyl-[acp] -> NAD + hexadecanoyl-acp in the cytosol. Hexadecanoyl-[acyl-carrier protein]:malonyl-CoA C-acyltransferase(decarboxylating, oxoacyl- and enoyl-reducing) (EC 1.3.1.9, 2.3.1.86), encoded by A361_RS07650. KEGG R04969.
- NADH + 2 H+ + (2E)-Tetradecenoyl-[acp] -> NAD + Myristoyl-ACP in the cytosol. Tetradecanoyl-[acyl-carrier protein]:malonyl-CoA C-acyltransferase(decarboxylating, oxoacyl- and enoyl-reducing) (EC 1.3.1.9, 2.3.1.86), encoded by A361_RS07650. KEGG R04966.
- NADPH + H+ + (2E)-Octenoyl-[acp] -> NADP + Octanoyl-ACP in the cytosol. Octanoyl-[acyl-carrier protein]:malonyl-CoA C-acyltransferase(decarboxylating, oxoacyl- and enoyl-reducing and thioester-hydrolysing) (EC 1.3.1.10, 1.3.1.39, 2.3.1.85), encoded by A361_RS06105. KEGG R04959.
- NADH + H+ + (2E)-Hexenoyl-[acp] -> NAD + Hexanoyl-ACP in the cytosol. Hexanoyl-[acyl-carrier protein]:malonyl-CoA C-acyltransferase(decarboxylating, oxoacyl- and enoyl-reducing) (EC 1.3.1.9, 2.3.1.86), encoded by A361_RS07650. KEGG R04955.